1235829.3 (emmamglass/PATHGENN): Xylene degradation
Organism: Streptococcus pyogenes A20
3 reactions and 3 genes.
The model file names no subsystems; reactions are grouped by the subsystem or pathway that their identifiers have in BiGG, VMH, KEGG or MetaCyc, so a group may be only a fragment of its pathway.
Gene identifiers with a prefix, such as spy:SPy_1139, appear to be sequence matches in KEGG and can belong to other species.

1. 2-Hydroxy-5-Methyl-Cis,Cis-Muconate 2-Oxo-5-Methyl-Cis-Muconate Isomerase (rxn03690_c), EC 5.3.2.-
   2-Hydroxy-5-methyl-cis,cis-muconate ⇌ 2-Oxo-5-methyl-cis-muconate  (cytosol)
   Genes: spy:SPy_1139

2. 4-Methylcatechol:oxygen 2,3-oxidoreductase(decyclizing) (rxn03607_c), EC 1.13.11.2
   4-Methylcatechol + O2 → 2-Hydroxy-5-methyl-cis,cis-muconic semialdehyde + H+  (cytosol)
   Genes: too:C7K38_03785 or spy:SPy_2103

3. 3-Methylcatechol:oxygen 2,3-oxidoreductase(decyclizing) (rxn02861_c), EC 1.13.11.2
   3-Methylcatechol + O2 → 2-Hydroxy-6-oxo-hept-2,4-dienoate + H+  (cytosol)
   Genes: too:C7K38_03785 or spy:SPy_2103

Genes: spy:SPy_1139, too:C7K38_03785, spy:SPy_2103